One subsystem of Arnold2014_fum2_Cntl_Loopless_Cyclic_D0 (HAHerrmann/FluxSamplingCol0Fum2), a genome-scale metabolic model of Arabidopsis thaliana: 8 reactions and 28 genes.

1. GAP dehydrogenase, EC 1.2.1.9
   H2O, water + NADP+ + Glyceraldehyde 3-phosphate → H+, proton + NADPH + 3-Phosphoglycerate  (cytosol)
   Genes: ALDH11A3 Closed in the default model.

2. Pyr kinase, EC 2.7.1.40
   ADP + H+, proton + Phosphoenolpyruvate → ATP + Pyruvate  (cytosol)
   Genes: 4*(AT3G04050 or AT5G08570 or AT3G25960 or AT2G36580 or AT3G55650 or AT3G55810 or AT5G63680 or AT3G52990) Closed in the default model.

3. 6-Phosphofructokinase, EC 2.7.1.11
   Fructose 6-phosphate + ATP → Fructose 1,6-bisphosphate + ADP + H+, proton  (cytosol)
   Genes: PFK1 or PFK2 or PFK3 or PFK6 or PFK7 Closed in the default model.

4. 6-Phosphofructokinase, EC 2.7.1.11
   Fructose 6-phosphate + ATP → H+, proton + ADP + Fructose 1,6-bisphosphate  (chloroplast)
   Genes: PFK4 or PFK5 Closed in the default model.

5. GAP dehydrogenase, EC 1.2.1.12
   Glyceraldehyde 3-phosphate + Orthophosphate + NAD+ ⇌ 3-Phospho-D-glyceroyl phosphate + NADH + H+, proton  (chloroplast)
   Genes: 4*(GAPCP-1 or GAPCP-2)

6. Pyr kinase, EC 2.7.1.40
   ADP + H+, proton + Phosphoenolpyruvate → ATP + Pyruvate  (chloroplast)
   Genes: 4*(PKP-ALPHA) and 4*(PKP-BETA1 or PKp3) Closed in the default model.

7. PGA mutase, EC 5.4.2.1
   3-Phosphoglycerate ⇌ 2-Phosphoglycerate  (chloroplast)
   Genes: AT1G22170 or PGM or iPGAM1

8. Enolase, EC 4.2.1.11
   2-Phosphoglycerate ⇌ H2O, water + Phosphoenolpyruvate  (chloroplast)
   Genes: 2*(ENO1 or LOS2)

Subsystem: glycolysis